Pathway: Metabolic pathways - Chitinimonas koreensis (part 7 of 7)
KEGG pathway cks01100
Organism: Chitinimonas koreensis (Prokaryotes > Bacteria > Betaproteobacteria > Chitinimonas)
Derived from the reference map by orthology, which does not show that the pathway is active here.

[Further reactions]
S-(Hydroxymethyl)glutathione <=> S-Formylglutathione. S-(Hydroxymethyl)glutathione + NAD+ <=> S-Formylglutathione + NADH + H+ (R06983, EC 1.1.1.284). Catalysed by S-(hydroxymethyl)glutathione dehydrogenase / alcohol dehydrogenase: H9L41_06790.
S-Formylglutathione <=> Formate. S-Formylglutathione + H2O <=> Formate + Glutathione (R00527, EC 3.1.2.12). Catalysed by S-formylglutathione hydrolase: fghA (H9L41_06785).
Molybdoenzyme molybdenum cofactor <=> Guanylyl molybdenum cofactor. Molybdoenzyme molybdenum cofactor + GTP <=> Guanylyl molybdenum cofactor + Diphosphate (R11581, EC 2.7.7.77). Catalysed by molybdenum cofactor guanylyltransferase: mobA (H9L41_19565).
Propanoate <=> Propanoyl-CoA. ATP + Propanoate + CoA <=> AMP + Diphosphate + Propanoyl-CoA (R00925, EC 6.2.1.1). Catalysed by acetyl-CoA synthetase: acs.
D-Galactosamine 6-phosphate <=> D-Tagatose 6-phosphate. D-Galactosamine 6-phosphate + H2O <=> D-Tagatose 6-phosphate + Ammonia (R08365, EC 3.5.99.-). Catalysed by D-galactosamine 6-phosphate deaminase/isomerase: H9L41_17940.
D-Tagatose 6-phosphate <=> D-Tagatose 1,6-bisphosphate. D-Tagatose 6-phosphate + ATP <=> D-Tagatose 1,6-bisphosphate + ADP (R03236, EC 2.7.1.11). Catalysed by ATP-dependent phosphofructokinase / diphosphate-dependent phosphofructokinase: H9L41_18870.
D-Tagatose 1,6-bisphosphate <=> D-Glyceraldehyde 3-phosphate. D-Tagatose 1,6-bisphosphate <=> Glycerone phosphate + D-Glyceraldehyde 3-phosphate (R01069, EC 4.1.2.40). Catalysed by D-tagatose-1,6-bisphosphate aldolase subunit GatZ/KbaZ: H9L41_17950.
myo-Inositol 4-phosphate <=> myo-Inositol. myo-Inositol 4-phosphate + H2O <=> myo-Inositol + Orthophosphate (R01186, EC 3.1.3.25). Catalysed by myo-inositol-1(or 4)-monophosphatase: H9L41_09180, H9L41_22470.
4-Aminobutyraldehyde <=> 4-Aminobutanoate. 4-Aminobutyraldehyde + NAD+ + H2O <=> 4-Aminobutanoate + NADH + H+ (R02549, EC 1.2.1.19). Catalysed by aminobutyraldehyde dehydrogenase: H9L41_22340.
Putrescine <=> N-Acetylputrescine. Acetyl-CoA + Putrescine <=> CoA + N-Acetylputrescine (R01154, EC 2.3.1.57). Catalysed by diamine N-acetyltransferase: H9L41_14995.
Putrescine <=> 4-Aminobutyraldehyde. Putrescine + Pyruvate <=> 4-Aminobutyraldehyde + L-Alanine (R08714, EC 2.6.1.113). Catalysed by putrescine---pyruvate transaminase: H9L41_18105.
3,4-Dihydroxymandelaldehyde <=> 3,4-Dihydroxyphenylethyleneglycol. 3,4-Dihydroxyphenylethyleneglycol + NAD+ <=> 3,4-Dihydroxymandelaldehyde + NADH + H+ (R04880, EC 1.1.1.1). Catalysed by S-(hydroxymethyl)glutathione dehydrogenase / alcohol dehydrogenase: H9L41_06790; alcohol dehydrogenase, propanol-preferring: adhP.
L-Glutamate 5-semialdehyde <=> L-Glutamate. L-Glutamate 5-semialdehyde + NAD+ + H2O <=> L-Glutamate + NADH + H+ (R00245, EC 1.2.1.88). Catalysed by RHH-type transcriptional regulator, proline utilization regulon repressor / proline dehydrogenase / delta 1-pyrroline-5-carboxylate dehydrogenase: putA.
sn-Glycerol 3-phosphate <=> Glycerone phosphate. sn-Glycerol 3-phosphate + NAD+ <=> Glycerone phosphate + NADH + H+ (R00842, EC 1.1.1.94). Catalysed by glycerol-3-phosphate dehydrogenase (NAD(P)+): H9L41_02725.
sn-Glycerol 3-phosphate <=> Glycerone phosphate. sn-Glycerol 3-phosphate + NADP+ <=> Glycerone phosphate + NADPH + H+ (R00844, EC 1.1.1.94). Catalysed by glycerol-3-phosphate dehydrogenase (NAD(P)+): H9L41_02725.
sn-Glycerol 3-phosphate <=> Glycerol. ATP + Glycerol <=> ADP + sn-Glycerol 3-phosphate (R00847, EC 2.7.1.30). Catalysed by glycerol kinase: glpK (H9L41_07450).
sn-Glycerol 3-phosphate <=> Glycerone phosphate. sn-Glycerol 3-phosphate + FAD <=> Glycerone phosphate + FADH2 (R00848, EC 1.1.5.3). Catalysed by glycerol-3-phosphate dehydrogenase: H9L41_06110.
sn-Glycerol 3-phosphate <=> 1-Acyl-sn-glycerol 3-phosphate. Acyl phosphate + sn-Glycerol 3-phosphate <=> 1-Acyl-sn-glycerol 3-phosphate + Orthophosphate (R12241, EC 2.3.1.275). Catalysed by acyl phosphate:glycerol-3-phosphate acyltransferase: plsY (H9L41_15140).
1-Organyl-2-lyso-sn-glycero-3-phosphocholine <=> 1-Radyl-2-acyl-sn-glycero-3-phosphocholine. 1-Radyl-2-acyl-sn-glycero-3-phosphocholine + H2O <=> 1-Organyl-2-lyso-sn-glycero-3-phosphocholine + Carboxylate (R07387, EC 3.1.1.4). Catalysed by phospholipase A1/A2: H9L41_15145.
1,2-Diacyl-sn-glycerol <=> Phosphatidate. ATP + 1,2-Diacyl-sn-glycerol <=> ADP + Phosphatidate (R02240, EC 2.7.1.107). Catalysed by diacylglycerol kinase (ATP): H9L41_23335.
1,2-Diacyl-sn-glycerol <=> 1,2-Diacyl-3-alpha-D-glucosyl-sn-glycerol. UDP-glucose + 1,2-Diacyl-sn-glycerol <=> UDP + 1,2-Diacyl-3-alpha-D-glucosyl-sn-glycerol (R10850, EC 2.4.1.337). Catalysed by 1,2-diacylglycerol 3-alpha-glucosyltransferase: H9L41_08980.
N-Acetyl-D-glucosamine 6-phosphate <=> D-Glucosamine 6-phosphate. N-Acetyl-D-glucosamine 6-phosphate + H2O <=> D-Glucosamine 6-phosphate + Acetate (R02059, EC 3.5.1.25). Catalysed by N-acetylglucosamine-6-phosphate deacetylase: nagA (H9L41_02555), H9L41_17960.
Phytic acid <=> D-myo-Inositol 1,2,4,5,6-pentakisphosphate. Phytic acid + H2O <=> D-myo-Inositol 1,2,4,5,6-pentakisphosphate + Orthophosphate (R03371, EC 3.1.3.8). Catalysed by 3-phytase: H9L41_09120.
Ethanolamine <=> Acetaldehyde. Ethanolamine <=> Acetaldehyde + Ammonia (R00749, EC 4.3.1.7). Catalysed by ethanolamine ammonia-lyase large subunit: H9L41_18180; ethanolamine ammonia-lyase small subunit: eutC (H9L41_18185).
CDP-diacylglycerol <=> Phosphatidylglycerophosphate. CDP-diacylglycerol + sn-Glycerol 3-phosphate <=> CMP + Phosphatidylglycerophosphate (R01801, EC 2.7.8.5). Catalysed by CDP-diacylglycerol---glycerol-3-phosphate 3-phosphatidyltransferase: pgsA (H9L41_11285).
Phosphatidylglycerophosphate <=> Phosphatidylglycerol. Phosphatidylglycerophosphate + H2O <=> Phosphatidylglycerol + Orthophosphate (R02029, EC 3.1.3.27). Catalysed by phosphatidylglycerophosphatase A: H9L41_15390.
Cardiolipin <=> Phosphatidylglycerol. 2 Phosphatidylglycerol <=> Cardiolipin + Glycerol (R07390, EC 2.7.8.-). Catalysed by cardiolipin synthase A/B: cls (H9L41_14880), clsB (H9L41_15180).
D-Glucose 6-phosphate <=> D-Glucose. ATP + D-Glucose <=> ADP + D-Glucose 6-phosphate (R00299, EC 2.7.1.2). Catalysed by glucokinase: H9L41_09565.
D-Glucose 6-phosphate <=> D-Fructose 6-phosphate (R00771, EC 5.3.1.9). Catalysed by glucose-6-phosphate isomerase: pgi.
D-Ornithine <=> 5-Amino-2-oxopentanoic acid. D-Ornithine + 2-Oxo acid <=> 5-Amino-2-oxopentanoic acid + D-Amino acid (R02459, EC 2.6.1.21). Catalysed by D-alanine transaminase: H9L41_04485.
Glutathione <=> Cys-Gly. Glutathione + H2O <=> Cys-Gly + L-Glutamate (R00494, EC 3.4.19.13). Catalysed by gamma-glutamyltranspeptidase / glutathione hydrolase: ggt (H9L41_06655), H9L41_16340.
Cys-Gly <=> Glycine + L-Cysteine. Cys-Gly + H2O <=> L-Cysteine + Glycine (R00899, EC 3.4.11.2). Catalysed by aminopeptidase N: pepN (H9L41_19490).
Glutathione <=> (5-L-Glutamyl)-L-amino acid. Glutathione + L-Amino acid <=> Cys-Gly + (5-L-Glutamyl)-L-amino acid (R01262, EC 2.3.2.2). Catalysed by gamma-glutamyltranspeptidase / glutathione hydrolase: ggt, H9L41_16340.
Glutathione <=> R-S-Glutathione. RX + Glutathione <=> Halide + R-S-Glutathione (R03522, EC 2.5.1.18). Catalysed by glutathione S-transferase: gstA (H9L41_00555), H9L41_01580, H9L41_03180, H9L41_04755, H9L41_06045, H9L41_06945.
R-S-Glutathione <=> R-S-Cysteinylglycine. R-S-Glutathione + H2O <=> R-S-Cysteinylglycine + L-Glutamate (R03916, EC 2.3.2.2). Catalysed by gamma-glutamyltranspeptidase / glutathione hydrolase: ggt, H9L41_16340.
R-S-Cysteinylglycine <=> S-Substituted L-cysteine. R-S-Cysteinylglycine + H2O <=> S-Substituted L-cysteine + Glycine (R04951, EC 3.4.11.2). Catalysed by aminopeptidase N: pepN.
Glutathione disulfide <=> Glutathione. Hydrogen peroxide + 2 Glutathione <=> Glutathione disulfide + 2 H2O (R00274, EC 1.11.1.9). Catalysed by glutathione peroxidase: H9L41_04105.
L-Fucose <=> L-Fucono-1,5-lactone. L-Fucose + NAD+ <=> L-Fucono-1,5-lactone + NADH + H+ (R08926, EC 1.1.1.122). Catalysed by D-threo-aldose 1-dehydrogenase: H9L41_11680.
Nitroalkane <=> Nitrite. Ethylnitronate + Oxygen + Reduced FMN <=> Acetaldehyde + Nitrite + FMN + H2O (R00025, EC 1.13.12.16). Catalysed by nitronate monooxygenase: H9L41_00760.
Peptide <=> L-Proline. Peptide + H2O <=> L-Proline + Peptide (R00135, EC 3.4.11.5). Catalysed by proline iminopeptidase: pip (H9L41_22720).
4-Hydroxy-2-oxoglutarate <=> Glyoxylate. 4-Hydroxy-2-oxoglutarate <=> Pyruvate + Glyoxylate (R00470, EC 4.1.3.42). Catalysed by 2-dehydro-3-deoxyphosphogluconate aldolase / (4S)-4-hydroxy-2-oxoglutarate aldolase: H9L41_09585.
L-Asparagine <=> L-Aspartate. L-Asparagine + H2O <=> L-Aspartate + Ammonia (R00485, EC 3.5.1.1). Catalysed by L-asparaginase: H9L41_14040.
ITP <=> IMP. ITP + H2O <=> IMP + Diphosphate (R00720, EC 3.6.1.66). Catalysed by XTP/dITP diphosphohydrolase: rdgB.
ITP <=> IDP. ATP + IDP <=> ADP + ITP (R00722, EC 2.7.4.6). Catalysed by nucleoside-diphosphate kinase: ndk.
Ethanol <=> Acetaldehyde. Ethanol + NAD+ <=> Acetaldehyde + NADH + H+ (R00754, EC 1.1.1.1). Catalysed by S-(hydroxymethyl)glutathione dehydrogenase / alcohol dehydrogenase: H9L41_06790; alcohol dehydrogenase, propanol-preferring: adhP.
O-Acetyl-L-homoserine <=> L-Homocysteine. O-Acetyl-L-homoserine + Hydrogen sulfide <=> L-Homocysteine + Acetate (R01287, EC 2.5.1.49). Catalysed by O-acetylhomoserine (thiol)-lyase: H9L41_05085.
Acyl-[acyl-carrier protein] <=> trans-2,3-Dehydroacyl-[acyl-carrier protein]. Acyl-[acyl-carrier protein] + NADP+ <=> trans-2,3-Dehydroacyl-[acyl-carrier protein] + NADPH + H+ (R01404, EC 1.3.1.10). Catalysed by enoyl-[acyl-carrier protein] reductase I: fabI.
D-Xylose <=> D-Xylonolactone. D-Xylose + NAD+ <=> D-Xylonolactone + NADH + H+ (R01429, EC 1.1.1.175). Catalysed by D-xylose 1-dehydrogenase: H9L41_05010, H9L41_17890.
Cob(I)alamin <=> Cobamide coenzyme. ATP + Cob(I)alamin <=> Triphosphate + Cobamide coenzyme (R01492, EC 2.5.1.17). Catalysed by cob(I)alamin adenosyltransferase: H9L41_19045.
Deoxycytidine <=> dCMP. dCMP + H2O <=> Deoxycytidine + Orthophosphate (R01664, EC 3.1.3.5). Catalysed by 5'-nucleotidase: H9L41_15030; 5'/3'-nucleotidase: surE.
(R)-S-Lactoylglutathione <=> (R)-Lactate. (R)-S-Lactoylglutathione + H2O <=> Glutathione + (R)-Lactate (R01736, EC 3.1.2.6). Catalysed by hydroxyacylglutathione hydrolase: gloB (H9L41_03860).
O-Acetyl-L-homoserine <=> L-Homoserine. Acetyl-CoA + L-Homoserine <=> CoA + O-Acetyl-L-homoserine (R01776, EC 2.3.1.31). Catalysed by homoserine O-acetyltransferase/O-succinyltransferase: H9L41_00800.
O-Acetyl-L-homoserine <=> L-Homocysteine. O-Acetyl-L-homoserine + Thiosulfate + Thioredoxin + H+ <=> L-Homocysteine + Sulfite + Thioredoxin disulfide + Acetate (R02026). Catalysed by O-acetylhomoserine (thiol)-lyase: H9L41_05085.
Arachidonate <=> Phosphatidylcholine. Phosphatidylcholine + H2O <=> 1-Acyl-sn-glycero-3-phosphocholine + Arachidonate (R01317, EC 3.1.1.4). Catalysed by phospholipase A1/A2: H9L41_15145.
Nicotinamide-beta-riboside <=> Nicotinamide D-ribonucleotide. Nicotinamide D-ribonucleotide + H2O <=> Nicotinamide-beta-riboside + Orthophosphate (R02323, EC 3.1.3.5). Catalysed by 5'-nucleotidase: H9L41_15030; 5'/3'-nucleotidase: surE.
Nicotinamide D-ribonucleotide <=> NAD+. NAD+ + H2O <=> AMP + Nicotinamide D-ribonucleotide (R00103, EC 3.6.1.22). Catalysed by NAD+ diphosphatase: nudC.
Nicotinamide D-ribonucleotide <=> NAD+. ATP + Nicotinamide D-ribonucleotide <=> Diphosphate + NAD+ (R00137, EC 2.7.7.1, 2.7.7.18). Catalysed by nicotinate-nucleotide adenylyltransferase: nadD; bifunctional NMN adenylyltransferase/nudix hydrolase: H9L41_19515.
Nicotinamide D-ribonucleotide <=> Nicotinate D-ribonucleotide. Nicotinamide D-ribonucleotide + H2O <=> Nicotinate D-ribonucleotide + Ammonia (R02322, EC 3.5.1.42). Catalysed by nicotinamide-nucleotide amidase: H9L41_07515.
Deoxyuridine <=> dUMP. dUMP + H2O <=> Deoxyuridine + Orthophosphate (R02102, EC 3.1.3.5). Catalysed by 5'-nucleotidase: H9L41_15030; 5'/3'-nucleotidase: surE.
Deoxyuridine <=> Uracil. Deoxyuridine + Orthophosphate <=> Uracil + 2-Deoxy-D-ribose 1-phosphate (R02484, EC 2.4.2.4). Catalysed by thymidine phosphorylase: H9L41_21050.
(R)-Lactaldehyde <=> Methylglyoxal. (R)-Lactaldehyde + NAD+ <=> Methylglyoxal + NADH + H+ (R02527, EC 1.1.1.79). Catalysed by glyoxylate/hydroxypyruvate reductase: H9L41_03160.
(R)-S-Lactoylglutathione <=> Methylglyoxal. (R)-S-Lactoylglutathione <=> Glutathione + Methylglyoxal (R02530, EC 4.4.1.5). Catalysed by lactoylglutathione lyase: gloA (H9L41_00595), H9L41_19705.
beta-D-Fructose 6-phosphate <=> alpha-D-Glucose 6-phosphate. alpha-D-Glucose 6-phosphate <=> beta-D-Fructose 6-phosphate (R02740, EC 5.3.1.9). Catalysed by glucose-6-phosphate isomerase: pgi.
3-Oxoacyl-[acyl-carrier protein] <=> (3R)-3-Hydroxyacyl-[acyl-carrier protein]. (3R)-3-Hydroxyacyl-[acyl-carrier protein] + NADP+ <=> 3-Oxoacyl-[acyl-carrier protein] + NADPH + H+ (R02767, EC 1.1.1.100). Catalysed by 3-oxoacyl-[acyl-carrier protein] reductase: fabG, H9L41_14230.
(3R)-3-Hydroxyacyl-[acyl-carrier protein] <=> trans-2,3-Dehydroacyl-[acyl-carrier protein]. (3R)-3-Hydroxyacyl-[acyl-carrier protein] <=> trans-2,3-Dehydroacyl-[acyl-carrier protein] + H2O (R10208, EC 4.2.1.59). Catalysed by 3-hydroxyacyl-[acyl-carrier-protein] dehydratase: fabZ.
UDP-N-acetylmuramoyl-L-alanine <=> UDP-N-acetylmuramoyl-L-alanyl-D-glutamate. ATP + UDP-N-acetylmuramoyl-L-alanine + D-Glutamate <=> ADP + Orthophosphate + UDP-N-acetylmuramoyl-L-alanyl-D-glutamate (R02783, EC 6.3.2.9). Catalysed by UDP-N-acetylmuramoylalanine--D-glutamate ligase: murD (H9L41_22640).
UDP-N-acetylmuramoyl-L-alanyl-gamma-D-glutamyl-L-lysine <=> UDPMurNAc(oyl-L-Ala-D-gamma-Glu-L-Lys-D-Ala-D-Ala). ATP + UDP-N-acetylmuramoyl-L-alanyl-gamma-D-glutamyl-L-lysine + D-Alanyl-D-alanine <=> ADP + Orthophosphate + UDPMurNAc(oyl-L-Ala-D-gamma-Glu-L-Lys-D-Ala-D-Ala) (R04573, EC 6.3.2.10). Catalysed by UDP-N-acetylmuramoyl-tripeptide--D-alanyl-D-alanine ligase: H9L41_22650.
UDPMurNAc(oyl-L-Ala-D-gamma-Glu-L-Lys-D-Ala-D-Ala) <=> MurAc(oyl-L-Ala-D-gamma-Glu-L-Lys-D-Ala-D-Ala)-diphospho-undecaprenol. UDPMurNAc(oyl-L-Ala-D-gamma-Glu-L-Lys-D-Ala-D-Ala) + di-trans,poly-cis-Undecaprenyl phosphate <=> UMP + MurAc(oyl-L-Ala-D-gamma-Glu-L-Lys-D-Ala-D-Ala)-diphospho-undecaprenol (R05629, EC 2.7.8.13). Catalysed by phospho-N-acetylmuramoyl-pentapeptide-transferase: H9L41_22645.
MurAc(oyl-L-Ala-D-gamma-Glu-L-Lys-D-Ala-D-Ala)-diphospho-undecaprenol <=> Undecaprenyl-diphospho-N-acetylmuramoyl-(N-acetylglucosamine)-L-alanyl-gamma-D-glutamyl-L-lysyl-D-alanyl-D-alanine. MurAc(oyl-L-Ala-D-gamma-Glu-L-Lys-D-Ala-D-Ala)-diphospho-undecaprenol + UDP-N-acetyl-alpha-D-glucosamine <=> Undecaprenyl-diphospho-N-acetylmuramoyl-(N-acetylglucosamine)-L-alanyl-gamma-D-glutamyl-L-lysyl-D-alanyl-D-alanine + UDP (R05662, EC 2.4.1.227). Catalysed by UDP-N-acetylglucosamine--N-acetylmuramyl-(pentapeptide) pyrophosphoryl-undecaprenol N-acetylglucosamine transferase: murG.
XTP <=> Xanthosine 5'-phosphate. XTP + H2O <=> Xanthosine 5'-phosphate + Diphosphate (R02720, EC 3.6.1.66). Catalysed by XTP/dITP diphosphohydrolase: rdgB.
Pantetheine <=> Pantetheine 4'-phosphate. ATP + Pantetheine <=> ADP + Pantetheine 4'-phosphate (R02971, EC 2.7.1.33). Catalysed by type III pantothenate kinase: H9L41_21675.
UDP-N-acetylmuramoyl-L-alanine <=> UDP-N-acetylmuramate. ATP + UDP-N-acetylmuramate + L-Alanine <=> ADP + Orthophosphate + UDP-N-acetylmuramoyl-L-alanine (R03193, EC 6.3.2.8). Catalysed by UDP-N-acetylmuramate--alanine ligase: H9L41_22630.
2-Carboxy-2,5-dihydro-5-oxofuran-2-acetate <=> 2-Oxo-2,3-dihydrofuran-5-acetate. 2-Carboxy-2,5-dihydro-5-oxofuran-2-acetate <=> 2-Oxo-2,3-dihydrofuran-5-acetate + CO2 (R03470, EC 4.1.1.44). Catalysed by 4-carboxymuconolactone decarboxylase: pcaC (H9L41_12180).
3'-AMP <=> Adenosine. 3'-AMP + H2O <=> Adenosine + Orthophosphate (R01562, EC 3.1.3.6). Catalysed by 5'/3'-nucleotidase: surE.
3'-UMP <=> Uridine. 3'-UMP + H2O <=> Uridine + Orthophosphate (R01877, EC 3.1.3.6). Catalysed by 5'/3'-nucleotidase: surE.
Carbamate <=> Carbamoyl phosphate. ATP + Carbamate <=> ADP + Carbamoyl phosphate (R01395, EC 2.7.2.2, 6.3.5.5). Catalysed by carbamate kinase: arcC; carbamoyl-phosphate synthase large subunit: carB; carbamoyl-phosphate synthase small subunit: carA.
L-Selenocysteine <=> L-Alanine + Hydrogen selenide. L-Selenocysteine + Reduced acceptor <=> Hydrogen selenide + L-Alanine + Acceptor (R03599, EC 4.4.1.16). Catalysed by cysteine desulfurase / selenocysteine lyase: sufS (H9L41_18195).
Linoleate <=> Phosphatidylcholine. Phosphatidylcholine + H2O <=> 1-Acyl-sn-glycero-3-phosphocholine + Linoleate (R07064, EC 3.1.1.4). Catalysed by phospholipase A1/A2: H9L41_15145.
Glutaminyl-tRNA <=> L-Glutamine. ATP + L-Glutamine + tRNA(Gln) <=> AMP + Diphosphate + Glutaminyl-tRNA (R03652, EC 6.1.1.18). Catalysed by glutaminyl-tRNA synthetase: H9L41_05925.
Phylloquinone <=> Phylloquinol. Phylloquinone + NADH + H+ <=> Phylloquinol + NAD+ (R03816, EC 1.6.5.2). Catalysed by NAD(P)H dehydrogenase (quinone): wrbA.
Glutaminyl-tRNA <=> L-Glutamyl-tRNA(Gln). Glutaminyl-tRNA + L-Glutamate + Orthophosphate + ADP <=> L-Glutamyl-tRNA(Gln) + L-Glutamine + ATP + H2O (R03905, EC 6.3.5.7). Catalysed by aspartyl-tRNA(Asn)/glutamyl-tRNA(Gln) amidotransferase subunit A: gatA (H9L41_00155); aspartyl-tRNA(Asn)/glutamyl-tRNA(Gln) amidotransferase subunit B: gatB (H9L41_00150); aspartyl-tRNA(Asn)/glutamyl-tRNA(Gln) amidotransferase subunit C: gatC (H9L41_00165).
3'-CMP <=> Cytidine. 3'-CMP + H2O <=> Cytidine + Orthophosphate (R02370, EC 3.1.3.6). Catalysed by 5'/3'-nucleotidase: surE.
3-Hydroxyisovaleryl-CoA <=> 3-Methylcrotonyl-CoA. 3-Hydroxyisovaleryl-CoA <=> 3-Methylcrotonyl-CoA + H2O (R04137, EC 4.2.1.17). Catalysed by 3-hydroxyacyl-CoA dehydrogenase / enoyl-CoA hydratase / 3-hydroxybutyryl-CoA epimerase: H9L41_19050.
2-Aminoethylphosphonate <=> Phosphonoacetaldehyde. 2-Aminoethylphosphonate + Pyruvate <=> Phosphonoacetaldehyde + L-Alanine (R04152, EC 2.6.1.37). Catalysed by 2-aminoethylphosphonate-pyruvate transaminase: H9L41_10470.
(2S,3S)-3-Hydroxy-2-methylbutanoyl-CoA <=> 2-Methylacetoacetyl-CoA. (2S,3S)-3-Hydroxy-2-methylbutanoyl-CoA + NAD+ <=> 2-Methylacetoacetyl-CoA + NADH + H+ (R04203, EC 1.1.1.35). Catalysed by 3-hydroxyacyl-CoA dehydrogenase / enoyl-CoA hydratase / 3-hydroxybutyryl-CoA epimerase: H9L41_19050.
(2S,3S)-3-Hydroxy-2-methylbutanoyl-CoA <=> 2-Methylbut-2-enoyl-CoA. (2S,3S)-3-Hydroxy-2-methylbutanoyl-CoA <=> 2-Methylbut-2-enoyl-CoA + H2O (R04204, EC 4.2.1.17). Catalysed by 3-hydroxyacyl-CoA dehydrogenase / enoyl-CoA hydratase / 3-hydroxybutyryl-CoA epimerase: H9L41_19050.
2-Methylbut-2-enoyl-CoA <=> (S)-2-Methylbutanoyl-CoA. (S)-2-Methylbutanoyl-CoA + Acceptor <=> 2-Methylbut-2-enoyl-CoA + Reduced acceptor (R03172, EC 1.3.8.1, 1.3.8.7). Catalysed by butyryl-CoA dehydrogenase: H9L41_19220; acyl-CoA dehydrogenase: H9L41_23010.
5-Hydroxykynurenamine <=> 5-Hydroxykynurenine. 5-Hydroxykynurenamine + CO2 <=> 5-Hydroxykynurenine (R04909, EC 4.1.1.28). Catalysed by aromatic-L-amino-acid/L-tryptophan decarboxylase: H9L41_04985.
Se-Methyl-L-selenocysteine <=> Methaneselenol. Se-Methyl-L-selenocysteine + H2O <=> Pyruvate + Ammonia + Methaneselenol (R09366, EC 4.4.1.1). Catalysed by cystathionine gamma-lyase: H9L41_22890.
Selenohomocysteine <=> L-Selenomethionine. Selenohomocysteine + 5-Methyltetrahydropteroyltri-L-glutamate <=> L-Selenomethionine + Tetrahydropteroyltri-L-glutamate (R09365, EC 2.1.1.14). Catalysed by 5-methyltetrahydropteroyltriglutamate--homocysteine methyltransferase: metE.
L-Selenomethionine <=> Methaneselenol. L-Selenomethionine + H2O <=> Methaneselenol + Ammonia + 2-Oxobutanoate (R04770, EC 4.4.1.1). Catalysed by cystathionine gamma-lyase: H9L41_22890.
Guanosine 3'-phosphate <=> Guanosine. Guanosine 3'-phosphate + H2O <=> Guanosine + Orthophosphate (R02148, EC 3.1.3.6). Catalysed by 5'/3'-nucleotidase: surE.
trans-3-Chloroallyl aldehyde <=> trans-3-Chloro-2-propene-1-ol. trans-3-Chloro-2-propene-1-ol + NAD+ <=> trans-3-Chloroallyl aldehyde + NADH + H+ (R05233, EC 1.1.1.1). Catalysed by S-(hydroxymethyl)glutathione dehydrogenase / alcohol dehydrogenase: H9L41_06790; alcohol dehydrogenase, propanol-preferring: adhP.
cis-3-Chloroallyl aldehyde <=> cis-3-Chloro-2-propene-1-ol. cis-3-Chloro-2-propene-1-ol + NAD+ <=> cis-3-Chloroallyl aldehyde + NADH + H+ (R05234, EC 1.1.1.1). Catalysed by S-(hydroxymethyl)glutathione dehydrogenase / alcohol dehydrogenase: H9L41_06790; alcohol dehydrogenase, propanol-preferring: adhP.
cis-2-Chloro-4-carboxymethylenebut-2-en-1,4-olide <=> 2-Chloromaleylacetate. cis-2-Chloro-4-carboxymethylenebut-2-en-1,4-olide + H2O <=> 2-Chloromaleylacetate (R05511, EC 3.1.1.45). Catalysed by carboxymethylenebutenolidase: H9L41_20360, H9L41_23390.
4-Chlorophenol <=> 4-Chlorocatechol. 4-Chlorophenol + Oxygen + NADPH + H+ <=> 4-Chlorocatechol + NADP+ + H2O (R05441, EC 1.14.13.20). Catalysed by 2,4-dichlorophenol 6-monooxygenase: H9L41_22945.
L-Allothreonine <=> Glycine. L-Allothreonine <=> Glycine + Acetaldehyde (R06171, EC 4.1.2.48). Catalysed by threonine aldolase: ltaE.
1-(1-Alkenyl)-sn-glycero-3-phosphoethanolamine <=> O-1-Alk-1-enyl-2-acyl-sn-glycero-3-phosphoethanolamine. O-1-Alk-1-enyl-2-acyl-sn-glycero-3-phosphoethanolamine + H2O <=> 1-(1-Alkenyl)-sn-glycero-3-phosphoethanolamine + Carboxylate (R07379, EC 3.1.1.4). Catalysed by phospholipase A1/A2: H9L41_15145.
4-Fluoromuconolactone <=> 2-Maleylacetate. 4-Fluoromuconolactone + H2O <=> 2-Maleylacetate + Hydrofluoric acid (R08121, EC 3.1.1.45). Catalysed by carboxymethylenebutenolidase: H9L41_20360, H9L41_23390.
2-Dehydro-3-deoxy-L-fuconate <=> 2,4-Diketo-3-deoxy-L-fuconate. 2-Dehydro-3-deoxy-L-fuconate + NAD+ <=> 2,4-Diketo-3-deoxy-L-fuconate + NADH + H+ (R10690, EC 1.1.1.434). Catalysed by 2-dehydro-3-deoxy-L-fuconate 4-dehydrogenase: H9L41_11685.
L-Allothreonine <=> L-2-Amino-3-oxobutanoic acid. L-Allothreonine + NADP+ <=> L-2-Amino-3-oxobutanoic acid + NADPH + H+ (R10851, EC 1.1.1.381). Catalysed by 3-hydroxy acid dehydrogenase / malonic semialdehyde reductase: H9L41_02855.
(S)-2-Aminobutanoate <=> 2-Oxobutanoate. (S)-2-Aminobutanoate + 2-Oxoglutarate <=> 2-Oxobutanoate + L-Glutamate (R10991, EC 2.6.1.42). Catalysed by branched-chain amino acid aminotransferase: H9L41_07885.
(S)-2-Aminobutanoate <=> gamma-L-Glutamyl-L-2-aminobutyrate. ATP + L-Glutamate + (S)-2-Aminobutanoate <=> ADP + Orthophosphate + gamma-L-Glutamyl-L-2-aminobutyrate (R10993, EC 6.3.2.2). Catalysed by glutamate---cysteine ligase: gshA.
gamma-L-Glutamyl-L-2-aminobutyrate <=> Ophthalmate. ATP + gamma-L-Glutamyl-L-2-aminobutyrate + Glycine <=> ADP + Orthophosphate + Ophthalmate (R10994, EC 6.3.2.3). Catalysed by glutathione synthase: gshB.
H. pylori KDO2-lipid IVA <=> Stearoyl-KDO2-lipid IVA. Octadecanoyl-[acyl-carrier protein] + H. pylori KDO2-lipid IVA <=> Stearoyl-KDO2-lipid IVA + Acyl-carrier protein (R12193, EC 2.3.1.-). Catalysed by Kdo2-lipid IVA lauroyltransferase/acyltransferase: H9L41_01375.
Acyl-[acyl-carrier protein] <=> Acyl phosphate. Acyl-[acyl-carrier protein] + Orthophosphate <=> Acyl phosphate + Acyl-carrier protein (R12240, EC 2.3.1.274). Catalysed by phosphate acyltransferase: plsX (H9L41_06035).
2-Aminoethylphosphonate <=> Phosphonoacetaldehyde. 2-Aminoethylphosphonate + Oxygen + H2O <=> Phosphonoacetaldehyde + Ammonia + Hydrogen peroxide (R13389, EC 1.5.3.27). Catalysed by 2-(methylaminoethyl)phosphonate oxidase: H9L41_10455.
Acyl-[acyl-carrier protein] + Malonyl-[acyl-carrier protein] <=> 3-Oxoacyl-[acyl-carrier protein] + CO2 + Acyl-carrier protein (R02768, EC 2.3.1.179, 2.3.1.41). Catalysed by 3-oxoacyl-[acyl-carrier-protein] synthase I: H9L41_19290; 3-oxoacyl-[acyl-carrier-protein] synthase II: fabF, H9L41_19280.

[Other genes on the map]
ccoN (H9L41_07090): cytochrome-c oxidase, cbb3-type subunit I [K00404; EC 7.1.1.9]
ccoO (H9L41_07095): cytochrome-c oxidase, cbb3-type subunit II [K00405]
ccoP (H9L41_07105): cytochrome-c oxidase, cbb3-type subunit III [K00406]
petA (H9L41_21255): ubiquinol-cytochrome c reductase iron-sulfur subunit [K00411; EC 7.1.1.8]
H9L41_21250: cytochrome bc complex cytochrome b subunit [K00412]
H9L41_21245: cytochrome c1 [K00413]
cydX (H9L41_06190): cytochrome bd-I oxidase subunit CydX [K00424; EC 7.1.1.7]
H9L41_02780: fatty acid desaturase [K00507; EC 1.14.19.1]
atpB (H9L41_23130): F0F1 ATP synthase subunit A [K02108]
H9L41_23120: F0F1 ATP synthase subunit B [K02109]
atpE (H9L41_23125): F0F1 ATP synthase subunit C [K02110]
H9L41_23110: F0F1 ATP synthase subunit alpha [K02111; EC 7.1.2.2, 7.2.2.1]
atpD (H9L41_23100): F0F1 ATP synthase subunit beta [K02112; EC 7.1.2.2, 7.2.2.1]
H9L41_23115: F0F1 ATP synthase subunit delta [K02113]
H9L41_23095: F0F1 ATP synthase subunit epsilon [K02114]
atpG (H9L41_23105): F0F1 ATP synthase subunit gamma [K02115]
H9L41_20120: cytochrome c oxidase assembly protein [K02258]
coxB (H9L41_20130): cytochrome c oxidase subunit II [K02275; EC 7.1.1.9]
H9L41_20110: cytochrome c oxidase subunit 3 [K02276; EC 7.1.1.9]
waaC (H9L41_00710): lipopolysaccharide heptosyltransferase I [K02841; EC 2.4.99.23]
waaF (H9L41_07875): lipopolysaccharide heptosyltransferase II [K02843; EC 2.4.99.24]
H9L41_00365: glycosyltransferase family 4 protein [K02844; EC 2.4.1.-]
H9L41_22660: penicillin-binding protein 2 [K03587; EC 3.4.16.4]
mtgA (H9L41_01750): monofunctional biosynthetic peptidoglycan transglycosylase [K03814; EC 2.4.99.28]
H9L41_05305: NAD(P)/FAD-dependent oxidoreductase [K03885; EC 1.6.5.9]
H9L41_13940: hypothetical protein [K05366; EC 2.4.99.28, 3.4.16.4]
H9L41_18580: hypothetical protein [K05366; EC 2.4.99.28, 3.4.16.4]
H9L41_22245: transglycosylase domain-containing protein [K05366; EC 2.4.99.28, 3.4.16.4]
pbpC (H9L41_01440): penicillin-binding protein 1C [K05367; EC 2.4.99.28]
mrdA (H9L41_00180): penicillin-binding protein 2 [K05515; EC 3.4.16.4]
H9L41_04475: D-alanyl-D-alanine carboxypeptidase [K07258; EC 3.4.16.4]
dacB (H9L41_05970): D-alanyl-D-alanine carboxypeptidase/D-alanyl-D-alanine-endopeptidase [K07259; EC 3.4.16.4, 3.4.21.-]
H9L41_07235: D-alanyl-D-alanine carboxypeptidase family protein [K07260; EC 3.4.17.14]
H9L41_22860: c-type cytochrome [K08738]
H9L41_14765: SCP2 sterol-binding domain-containing protein [K24843]
H9L41_02700: AGE family epimerase/isomerase [K29027; EC 5.3.1.7]

[Modules complete in this genome]
Cysteine biosynthesis, serine => cysteine (M00021)
Shikimate pathway, phosphoenolpyruvate + erythrose-4P => chorismate (M00022)
Tryptophan biosynthesis, chorismate => tryptophan (M00023)
Methionine degradation (M00035)
De novo purine biosynthesis, PRPP + glutamine => IMP (M00048)
Adenine ribonucleotide biosynthesis, IMP => ADP,ATP (M00049)
Pyrimidine ribonucleotide biosynthesis, UMP => UDP/UTP,CDP/CTP (M00052)
Deoxyribonucleotide biosynthesis, ADP/GDP/CDP/UDP => dATP/dGTP/dCTP/dUTP (M00053)
CMP-KDO biosynthesis, ribulose-5P => CMP-KDO (M00063)
ADP-LDmanHep biosynthesis, sedoheptulose-7P => ADP-LDmanHep (M00064)
Cytochrome bd ubiquinol oxidase (M00153)
Cysteine biosynthesis, homocysteine + serine => cysteine (M00338)
Histidine degradation, histidine => N-formiminoglutamate => glutamate (M00045)
NADH:quinone oxidoreductase, prokaryotes (M00144)
Succinate dehydrogenase, prokaryotes (M00149)
Citrate cycle, first carbon oxidation, oxaloacetate => 2-oxoglutarate (M00010)
Glycolysis, core module involving three-carbon compounds (M00002)
PRPP biosynthesis, ribose-5P => PRPP (M00005)
Glycolysis (Embden-Meyerhof pathway), glucose => pyruvate (M00001)
NAD biosynthesis, aspartate => quinolinate => NAD (M00115)
Ubiquinone biosynthesis, prokaryotes, chorismate (+ polyprenyl-PP) => ubiquinol (M00117)
Glutathione biosynthesis, glutamate => glutathione (M00118)
Entner-Doudoroff pathway, glucose-6P => glyceraldehyde-3P + pyruvate (M00008)
Proline biosynthesis, glutamate => proline (M00015)
Coenzyme A biosynthesis, pantothenate => CoA (M00120)
Biotin biosynthesis, pimeloyl-ACP/CoA => biotin (M00123)
Assimilatory sulfate reduction, sulfate => H2S (M00176)
Cytochrome bc1 complex respiratory unit (M00151)
UDP-Glc biosynthesis, Glc => UDP-Glc (M00549)
Galactonate degradation, De Ley-Doudoroff pathway, galactonate => glycerate-3P (M00552)
Glycine cleavage system (M00621)
Assimilatory nitrate reduction, nitrate => ammonia (M00531)
Pimeloyl-ACP biosynthesis, BioC-BioH pathway, malonyl-ACP => pimeloyl-ACP (M00572)
F-type ATPase, prokaryotes and chloroplasts (M00157)
Fatty acid biosynthesis, elongation (M00083)
Pyruvate oxidation, pyruvate => acetyl-CoA (M00307)
beta-Oxidation (M00087)
Arginine biosynthesis, ornithine => arginine (M00844)
dTDP-L-Rha biosynthesis, Glc-1P => dTDP-L-Rha (M00793)
Glycogen biosynthesis, glucose-1P => glycogen/starch (M00854)
Arginine succinyltransferase pathway, arginine => glutamate (M00879)
Lipoic acid biosynthesis, plants and bacteria, octanoyl-ACP => dihydrolipoyl-E2/H (M00881)
Molybdenum cofactor biosynthesis, GTP => molybdenum cofactor (M00880)
Hydroxyproline degradation, trans-4-hydroxy-L-proline => 2-oxoglutarate (M00948)
Proline degradation, proline => glutamate (M00970)
Guanine ribonucleotide degradation, GMP => Urate (M00959)
UDP-GlcNAc biosynthesis, prokaryotes, Fru-6P => UDP-GlcNAc (M00909)
Adenine ribonucleotide degradation, AMP => Urate (M00958)
Ubiquinone biosynthesis, O2-independent, prokaryotes, chorismate (+ polyprenyl-PP) => ubiquinol (M00989)
UDP-MurNAc biosynthesis, Fru-6P => UDP-MurNAc (M00995)
PreQ1 biosynthesis, GTP => 7-Aminomethyl-7-deazaguanine (M00988)
UDP-GlcA/GalA biosynthesis, UDP-Glc => UDP-GlcA => UDP-GalA (M00999)
UDP-ManNAc3NAcA biosynthesis, UDP-GlcNAc => UDP-ManNAc3NAcA (M01035)
UDP-MurNAc biosynthesis, anhMurNAc => UDP-MurNAc (M00996)
GDP-Man biosynthesis, Fru-6P => GDP-Man (M01000)

[Related pathways]
Glycolysis / Gluconeogenesis; Citrate cycle (TCA cycle); Pentose phosphate pathway; Pentose and glucuronate interconversions; Fructose and mannose metabolism; Galactose metabolism; Ascorbate and aldarate metabolism; Fatty acid biosynthesis; Fatty acid degradation; Ubiquinone and other terpenoid-quinone biosynthesis; Oxidative phosphorylation; Arginine biosynthesis; Purine metabolism; Pyrimidine metabolism; Alanine, aspartate and glutamate metabolism; Glycine, serine and threonine metabolism; Monobactam biosynthesis; Cysteine and methionine metabolism; Valine, leucine and isoleucine degradation; Valine, leucine and isoleucine biosynthesis; Lysine biosynthesis; Lysine degradation; Arginine and proline metabolism; Carbapenem biosynthesis; Histidine metabolism; Tyrosine metabolism; Phenylalanine metabolism; Chlorocyclohexane and chlorobenzene degradation; Benzoate degradation; Fluorobenzoate degradation; Tryptophan metabolism; Phenylalanine, tyrosine and tryptophan biosynthesis; Novobiocin biosynthesis; beta-Alanine metabolism; Taurine and hypotaurine metabolism; Phosphonate and phosphinate metabolism; Selenocompound metabolism; Cyanoamino acid metabolism; D-Amino acid metabolism; Glutathione metabolism; Starch and sucrose metabolism; Amino sugar and nucleotide sugar metabolism; Streptomycin biosynthesis; Polyketide sugar unit biosynthesis; Acarbose and validamycin biosynthesis; Lipopolysaccharide biosynthesis; O-Antigen nucleotide sugar biosynthesis; Exopolysaccharide biosynthesis; Peptidoglycan biosynthesis; Teichoic acid biosynthesis; Glycerolipid metabolism; Inositol phosphate metabolism; Glycerophospholipid metabolism; Ether lipid metabolism; alpha-Linolenic acid metabolism; Pyruvate metabolism; Toluene degradation; Chloroalkane and chloroalkene degradation; Naphthalene degradation; Aminobenzoate degradation; Glyoxylate and dicarboxylate metabolism; Nitrotoluene degradation; Propanoate metabolism; Styrene degradation; Butanoate metabolism; C5-Branched dibasic acid metabolism; One carbon pool by folate; Methane metabolism; Carbon fixation by Calvin cycle; Other carbon fixation pathways; Thiamine metabolism; Riboflavin metabolism; Vitamin B6 metabolism; Nicotinate and nicotinamide metabolism; Pantothenate and CoA biosynthesis; Biotin metabolism; Lipoic acid metabolism; Folate biosynthesis; Porphyrin metabolism; Terpenoid backbone biosynthesis; Carotenoid biosynthesis; Pinene, camphor and geraniol degradation; Nitrogen metabolism; Sulfur metabolism; Caprolactam degradation; Biosynthesis of various plant secondary metabolites; Biosynthesis of unsaturated fatty acids; Biosynthesis of siderophore group nonribosomal peptides
